One subsystem of Path2Models BMID000000141023, a genome-scale metabolic model of Vibrio vulnificus (strain MO6-24/O): 2 reactions and 3 genes.
The model assigns no subsystems; reactions are grouped by the KEGG pathway of their KEGG reaction, so a group may be only a fragment of its pathway. Arrows are two-way because the pipeline did not curate directions.

reaction | equation | compartment | EC | gene rule | PMID
1-hydroxymethylnaphthalene:NAD+ oxidoreductase | H(+) + NADH(2-) + 1-naphthaldehyde ⇌ (1-naphthyl)methanol + NAD(+) | intracellular | 1.1.1.1 | VVMO6_02043 or VVMO6_02378 or VVMO6_03472 | -
(2-naphthyl)methanol:NAD+ oxidoreductase | H(+) + NADH(2-) + 2-naphthaldehyde ⇌ (2-naphthyl)methanol + NAD(+) | intracellular | 1.1.1.1, 1.1.1.90 | VVMO6_02043 or VVMO6_02378 or VVMO6_03472 | -

Subsystem: Naphthalene degradation